# Carbon fixation pathways in prokaryotes - Campylobacter fetus subsp. testudinum 03-427
KEGG pathway camp00720
Organism: Campylobacter fetus subsp. testudinum 03-427 (Prokaryotes > Bacteria > Campylobacterota > Campylobacter)
Genes are placed on KEGG's reference pathway by orthology. The organism may not use every step.
Class: Metabolism > Energy metabolism

[Phosphate acetyltransferase-acetate kinase pathway, acetyl-CoA => acetate (module M00579, complete in this genome)]
1. Acetyl-CoA <=> Acetyl phosphate. Acetyl-CoA + Orthophosphate <=> CoA + Acetyl phosphate (R00230, EC 2.3.1.8). Catalysed by phosphate acetyltransferase: pta (CFT03427_0807).
2. Acetyl phosphate <=> Acetate. ATP + Acetate <=> ADP + Acetyl phosphate (R00315, EC 2.7.2.1). Catalysed by acetate kinase: ackA (CFT03427_0806).

[Reductive citrate cycle (Arnon-Buchanan cycle) (module M00173, partly present)]
1. Acetyl-CoA => Pyruvate. 2 Reduced ferredoxin + Acetyl-CoA + CO2 + 2 H+ <=> 2 Oxidized ferredoxin + Pyruvate + CoA (R01196, EC 1.2.7.1, 1.2.7.11). Catalysed by 2-oxoglutarate/2-oxoacid ferredoxin oxidoreductase subunit alpha: oorA (CFT03427_0901); 2-oxoglutarate/2-oxoacid ferredoxin oxidoreductase subunit beta: oorB (CFT03427_0900); pyruvate-ferredoxin/flavodoxin oxidoreductase: por (CFT03427_0401). Alternatively: Pyruvate + CoA + Oxidized flavodoxin <=> Acetyl-CoA + CO2 + Reduced flavodoxin (R10866, EC 1.2.8.1). Catalysed by pyruvate-ferredoxin/flavodoxin oxidoreductase: por.
2. Pyruvate => Phosphoenolpyruvate. Reaction R00199 or R00206. No gene is listed for this step.
3. Phosphoenolpyruvate => Oxaloacetate. Reaction R00345. No gene is listed for this step.
  Alternative to steps 2-3: Pyruvate => Oxaloacetate. ATP + Pyruvate + HCO3- <=> ADP + Orthophosphate + Oxaloacetate (R00344, EC 6.4.1.1). Catalysed by pyruvate carboxylase subunit A: pycA (CFT03427_0667); pyruvate carboxylase subunit B: pycB (CFT03427_1267).
4. Oxaloacetate => (S)-Malate. (S)-Malate + NAD+ <=> Oxaloacetate + NADH + H+ (R00342, EC 1.1.1.37). Catalysed by malate dehydrogenase: mdh (CFT03427_0905).
5. (S)-Malate <=> Fumarate. (S)-Malate <=> Fumarate + H2O (R01082, EC 4.2.1.2). Catalysed by fumarate hydratase, class II: fumC (CFT03427_0952).
6. Fumarate <=> Succinate. Quinone + Succinate <=> Hydroquinone + Fumarate (R02164, EC 1.3.5.1). Catalysed by succinate dehydrogenase flavoprotein subunit: frdA (CFT03427_0424); succinate dehydrogenase iron-sulfur subunit: frdB (CFT03427_0423); succinate dehydrogenase subunit C: frdC (CFT03427_0425).
7. Succinate => Succinyl-CoA. ATP + Succinate + CoA <=> ADP + Orthophosphate + Succinyl-CoA (R00405, EC 6.2.1.5). Catalysed by succinyl-CoA synthetase alpha subunit: sucD (CFT03427_0903); succinyl-CoA synthetase beta subunit: sucC (CFT03427_0904).
8. Succinyl-CoA => 2-Oxoglutarate. 2 Reduced ferredoxin + Succinyl-CoA + CO2 + 2 H+ <=> 2 Oxidized ferredoxin + 2-Oxoglutarate + CoA (R01197, EC 1.2.7.11, 1.2.7.3). Catalysed by 2-oxoglutarate/2-oxoacid ferredoxin oxidoreductase subunit alpha: oorA; 2-oxoglutarate/2-oxoacid ferredoxin oxidoreductase subunit beta: oorB; 2-oxoglutarate ferredoxin oxidoreductase subunit delta: oorD (CFT03427_0902); 2-oxoglutarate ferredoxin oxidoreductase subunit gamma: oorC (CFT03427_0899).
9. 2-Oxoglutarate => Isocitrate. Isocitrate + NADP+ <=> 2-Oxoglutarate + CO2 + NADPH + H+ (R00267, EC 1.1.1.42). Catalysed by isocitrate dehydrogenase: icd (CFT03427_0906).
10. Isocitrate => cis-Aconitate. Isocitrate <=> cis-Aconitate + H2O (R01900, EC 4.2.1.3). Catalysed by aconitate hydratase 2 / 2-methylisocitrate dehydratase: acnB (CFT03427_0977).
11. cis-Aconitate => Citrate. Citrate <=> cis-Aconitate + H2O (R01325, EC 4.2.1.3). Catalysed by aconitate hydratase 2 / 2-methylisocitrate dehydratase: acnB.
12. Citrate => (3S)-Citryl-CoA. Reaction R01322. No gene is listed for this step.
13. (3S)-Citryl-CoA => Oxaloacetate + Acetyl-CoA. Reaction R00354. No gene is listed for this step.

[Further reactions]
  Acetyl-CoA => Malonyl-CoA. ATP + Acetyl-CoA + HCO3- <=> ADP + Orthophosphate + Malonyl-CoA (R00742, EC 6.4.1.2). Catalysed by acetyl-CoA carboxylase, biotin carboxylase subunit: accC (CFT03427_1521); acetyl-CoA carboxylase carboxyl transferase subunit alpha: accA (CFT03427_1328); acetyl-CoA carboxylase carboxyl transferase subunit beta: accD (CFT03427_0258); acetyl-CoA carboxylase biotin carboxyl carrier protein: accB (CFT03427_1522).
  10-Formyltetrahydrofolate => 5,10-Methenyltetrahydrofolate. 5,10-Methenyltetrahydrofolate + H2O <=> 10-Formyltetrahydrofolate + H+ (R01655, EC 3.5.4.9). Catalysed by methylenetetrahydrofolate dehydrogenase (NADP+) / methenyltetrahydrofolate cyclohydrolase: folD (CFT03427_1152).
  5,10-Methenyltetrahydrofolate => 5,10-Methylenetetrahydrofolate. 5,10-Methylenetetrahydrofolate + NADP+ <=> 5,10-Methenyltetrahydrofolate + NADPH (R01220, EC 1.5.1.5). Catalysed by methylenetetrahydrofolate dehydrogenase (NADP+) / methenyltetrahydrofolate cyclohydrolase: folD.

[Modules complete in this genome]
  Phosphate acetyltransferase-acetate kinase pathway, acetyl-CoA => acetate (M00579)
